Propanoate metabolism in Yersinia enterocolitica subsp palearctica YO527
Subsystem of AGORA2 Yersinia enterocolitica subsp palearctica YO527, a genome-scale metabolic model of Yersinia enterocolitica subsp palearctica YO527, version 2.01. It holds 10 reactions and 25 genes.

1. S Propane 1 2 diol dehydratase, EC 4.2.1.28
   (S)-propane-1,2-diol => H2O + Propanal  (cytosol)
   Genes: YEPO527_RS02725 or (WP_005157693.1 or YEPO527_RS02715) or (WP_005179531.1 or YEPO527_RS02720)

2. 3-Hydroxypropionate Dehydrogenase, EC 1.1.1.59
   3-hydroxypropionate + NAD+ <=> H+ + 3-oxopropanoate + NADH  (cytosol)
   Genes: YEPO527_RS19945

3. 3-Oxopropanoate:NADP+ oxidoreductase (decarboxylating, CoA-acetylating)
   CoA + 3-oxopropanoate + NADP+ <=> H+ + Malonyl-CoA + NADPH  (cytosol)
   Genes: WP_005158505.1

4. Malonyl CoA pyruvate carboxytransferase
   Malonyl-CoA + Pyruvate <=> Acetyl-CoA + Oxaloacetate  (cytosol)
   Genes: YEPO527_RS14720 or WP_005162493.1

5. S 2 Methyl 3 oxopropanoyl CoA pyruvate carboxyltransferase
   (S)-methylmalonyl-CoA(5-) + Pyruvate <=> Oxaloacetate + Propanoyl-CoA  (cytosol)
   Genes: WP_005162493.1 or YEPO527_RS14720

6. Phosphate acetyltransferase, EC 2.3.1.8
   phosphate + Propanoyl-CoA => CoA + Propanoyl phosphate  (cytosol)
   Genes: WP_005159185.1 or YEPO527_RS09620

7. Propionate kinase, EC 2.7.2.1
   ADP + Propanoyl phosphate <=> ATP + Propionate  (cytosol)
   Genes: (YEPO527_RS09625 or WP_013649637.1 or WP_005159186.1 or YEPO527_RS16915) or WP_020282450.1 or YEPO527_RS02640 or WP_020282450.1

8. Acetate Coenzyme A Ligase (ADP-Forming), EC 6.2.1.13
   ATP + CoA + Propionate => ADP + phosphate + Propanoyl-CoA  (cytosol)
   Genes: (YEPO527_RS17210 or WP_013649085.1) and unknown gene

9. Acetoacetyl Coenzyme A:Acetate Coa-Transferase, EC 6.2.1.16
   Acetoacetate + ATP + CoA => Acetoacetyl-CoA + AMP + Diphosphate  (cytosol)
   Genes: unknown gene and (WP_023160623.1 or YEPO527_RS04510 or YEPO527_RS06085)

10. 2-Oxobutanoate formate lyase, EC 2.3.1.54
   2-Oxobutanoate + CoA => Formate + Propanoyl-CoA  (cytosol)
   Genes: (YEPO527_RS16910 or YEPO527_RS06035 or YEPO527_RS16445) or YEPO527_RS16910